# Biosynthesis of nucleotide sugars - Chenggangzhangella methanolivorans
KEGG pathway cmet01250
Organism: Chenggangzhangella methanolivorans (Prokaryotes > Bacteria > Alphaproteobacteria > Chenggangzhangella)
Derived from the reference map by orthology, which does not show that the pathway is active here.
Only part of this genome's gene assignments is listed here.
Class: Pathway map

[UDP-Glc biosynthesis, Glc => UDP-Glc (module M00549, complete in this genome)]
(1) alpha-D-Glucose => alpha-D-Glucose 6-phosphate. ATP + alpha-D-Glucose <=> ADP + alpha-D-Glucose 6-phosphate (R01786, EC 2.7.1.2). Catalysed by glucokinase: glk (K6K41_16745).
(2) alpha-D-Glucose 6-phosphate => D-Glucose 1-phosphate. D-Glucose 1-phosphate <=> alpha-D-Glucose 6-phosphate (R00959, EC 5.4.2.2). Catalysed by phosphoglucomutase: pgm (K6K41_11970); phosphomannomutase / phosphoglucomutase: K6K41_24105.
(3) D-Glucose 1-phosphate => UDP-glucose. UTP + D-Glucose 1-phosphate <=> Diphosphate + UDP-glucose (R00289, EC 2.7.7.9). Catalysed by UTP--glucose-1-phosphate uridylyltransferase: K6K41_06590.

[UDP-GlcA/GalA biosynthesis, UDP-Glc => UDP-GlcA => UDP-GalA (module M00999, complete in this genome)]
(1) UDP-glucose => UDP-glucuronate. UDP-glucose + H2O + 2 NAD+ <=> UDP-glucuronate + 2 NADH + 2 H+ (R00286, EC 1.1.1.22). Catalysed by UDPglucose 6-dehydrogenase: K6K41_24110.
(2) UDP-glucuronate <=> UDP-D-galacturonate (R01385, EC 5.1.3.6). Catalysed by UDP-glucuronate 4-epimerase: K6K41_24125.

[UDP-Galf biosynthesis, UDP-Glc => UDP-Galf (module M01004, complete in this genome)]
(1) UDP-glucose <=> UDP-alpha-D-galactose (R00291, EC 5.1.3.2). Catalysed by UDP-glucose 4-epimerase: galE (K6K41_05475), K6K41_07100, galE (K6K41_07725).
(2) UDP-alpha-D-galactose <=> UDP-alpha-D-galactofuranose (R00505, EC 5.4.99.9). Catalysed by UDP-galactopyranose mutase: glf (K6K41_03730).

[dTDP-L-Rha biosynthesis, Glc-1P => dTDP-L-Rha (module M00793, partly present)]
(1) D-Glucose 1-phosphate => dTDP-glucose. dTTP + D-Glucose 1-phosphate <=> Diphosphate + dTDP-glucose (R02328, EC 2.7.7.24). Catalysed by glucose-1-phosphate thymidylyltransferase: rfbA (K6K41_08500).
(2) dTDP-glucose => dTDP-4-oxo-6-deoxy-D-glucose. dTDP-glucose <=> dTDP-4-oxo-6-deoxy-D-glucose + H2O (R06513, EC 4.2.1.46). Catalysed by dTDP-glucose 4,6-dehydratase: rfbB (K6K41_08490).
(3) dTDP-4-oxo-6-deoxy-D-glucose <=> dTDP-4-dehydro-beta-L-rhamnose (R06514, EC 5.1.3.13). Catalysed by dTDP-4-dehydrorhamnose 3,5-epimerase: K6K41_06380, rfbC (K6K41_08485).
(4) dTDP-4-dehydro-beta-L-rhamnose => dTDP-L-rhamnose. Reaction R02777.

[CMP-KDO biosynthesis, ribulose-5P => CMP-KDO (module M00063, partly present)]
(1) D-Ribulose 5-phosphate => D-Arabinose 5-phosphate. Reaction R01530.
(2) D-Arabinose 5-phosphate => 3-Deoxy-D-manno-octulosonate 8-phosphate. 3-Deoxy-D-manno-octulosonate 8-phosphate + Orthophosphate <=> Phosphoenolpyruvate + D-Arabinose 5-phosphate + H2O (R03254, EC 2.5.1.55). Catalysed by 2-dehydro-3-deoxyphosphooctonate aldolase (KDO 8-P synthase): kdsA (K6K41_26295).
(3) 3-Deoxy-D-manno-octulosonate 8-phosphate => 3-Deoxy-D-manno-octulosonate. Reaction R03350.
(4) 3-Deoxy-D-manno-octulosonate => CMP-3-deoxy-D-manno-octulosonate. CTP + 3-Deoxy-D-manno-octulosonate <=> Diphosphate + CMP-3-deoxy-D-manno-octulosonate (R03351, EC 2.7.7.38). Catalysed by 3-deoxy-manno-octulosonate cytidylyltransferase (CMP-KDO synthetase): K6K41_11625.

[CDP-Abe biosynthesis, Glc-1P => CDP-Abe (module M01030, partly present)]
(1) D-Glucose 1-phosphate => CDP-glucose. CTP + D-Glucose 1-phosphate <=> Diphosphate + CDP-glucose (R00956, EC 2.7.7.33). Catalysed by glucose-1-phosphate cytidylyltransferase: rfbF (K6K41_06395).
(2) CDP-glucose => CDP-4-dehydro-6-deoxy-D-glucose. CDP-glucose <=> CDP-4-dehydro-6-deoxy-D-glucose + H2O (R02426, EC 4.2.1.45). Catalysed by CDP-glucose 4,6-dehydratase: rfbG (K6K41_06390).
(3) CDP-4-dehydro-6-deoxy-D-glucose => CDP-4-dehydro-3,6-dideoxy-D-glucose. Reaction R03391 or R03392.
(4) CDP-4-dehydro-3,6-dideoxy-D-glucose => CDP-abequose. Reaction R08711.

[UDP-MurNAc biosynthesis, anhMurNAc => UDP-MurNAc (module M00996, partly present)]
(1) 1,6-Anhydro-N-acetyl-beta-muramate => N-Acetylmuramic acid 6-phosphate. Reaction R12755.
(2) N-Acetylmuramic acid 6-phosphate => N-Acetylmuramate. Reaction R11785.
(3) N-Acetylmuramate => N-Acetylmuramic acid alpha-1-phosphate. N-Acetylmuramate + ATP <=> N-Acetylmuramic acid alpha-1-phosphate + ADP (R11024, EC 2.7.1.221). Catalysed by N-acetylmuramate 1-kinase: tsaE (K6K41_06695).
(4) N-Acetylmuramic acid alpha-1-phosphate => UDP-N-acetylmuramate. N-Acetylmuramic acid alpha-1-phosphate + UTP <=> UDP-N-acetylmuramate + Diphosphate (R11025, EC 2.7.7.99). Catalysed by N-acetyl-alpha-D-muramate 1-phosphate uridylyltransferase: K6K41_06700.

[Further reactions]
N-Acetyl-D-mannosamine 6-phosphate => N-Acetylneuraminate 9-phosphate. N-Acetylneuraminate 9-phosphate + Orthophosphate <=> N-Acetyl-D-mannosamine 6-phosphate + Phosphoenolpyruvate + H2O (R04435, EC 2.5.1.56). Catalysed by N-acetylneuraminate synthase: K6K41_27370.
D-Fructose 6-phosphate => D-Glucosamine 6-phosphate. L-Glutamine + D-Fructose 6-phosphate <=> L-Glutamate + D-Glucosamine 6-phosphate (R00768, EC 2.6.1.16). Catalysed by glutamine---fructose-6-phosphate transaminase (isomerizing): glmS (K6K41_26105).
D-Mannose 6-phosphate <=> D-Mannose 1-phosphate (R01818, EC 5.4.2.8). Catalysed by phosphomannomutase / phosphoglucomutase: K6K41_24105.
N-Acetyl-D-mannosamine => N-Acetylneuraminate. N-Acetylneuraminate + Orthophosphate <=> N-Acetyl-D-mannosamine + Phosphoenolpyruvate + H2O (R01804, EC 2.5.1.56). Catalysed by N-acetylneuraminate synthase: K6K41_27370.
dTDP-6-deoxy-beta-L-talose <=> dTDP-L-rhamnose (R10279, EC 5.1.3.25). Catalysed by dTDP-L-rhamnose 4-epimerase: K6K41_15810.
UDP-L-arabinose <=> UDP-L-arabinofuranose (R09009, EC 5.4.99.9). Catalysed by UDP-galactopyranose mutase: glf.
N-Acetyl-D-glucosamine => N-Acetyl-alpha-D-glucosamine 1-phosphate. N-Acetyl-D-glucosamine + ATP <=> N-Acetyl-alpha-D-glucosamine 1-phosphate + ADP (R08968, EC 2.7.1.162, 2.7.1.-). Catalysed by N-acetylmuramate 1-kinase: tsaE.
D-Fructose => D-Fructose 6-phosphate. ATP + D-Fructose <=> ADP + D-Fructose 6-phosphate (R00760, EC 2.7.1.4). Catalysed by fructokinase: K6K41_11155.

[Modules complete in this genome]
UDP-Glc biosynthesis, Glc => UDP-Glc (M00549)
UDP-GlcA/GalA biosynthesis, UDP-Glc => UDP-GlcA => UDP-GalA (M00999)
UDP-Galf biosynthesis, UDP-Glc => UDP-Galf (M01004)
